pyridine nucleotide cycling (plants) in an organism or community that the file does not name
Subsystem of ViNE (diCenzo-GC/ViNE_Reconstruction), a genome-scale metabolic model of an organism or community that the file does not name. It holds 17 reactions and 12 genes.

1. NAD+ diphosphatase
   Leave_WATER[C] + Leave_NAD[C] => 2 Leave_PROTON[C] + Leave_AMP[C] + Leave NICOTINAMIDE NUCLEOTIDE[C]  (C)
   Genes: Leave_MtrunA17Chr2g0306891

2. nicotinate phosphoribosyltransferase
   Leave_PROTON[C] + Leave_PRPP[C] + Leave_NIACINE[C] => Leave_PPI[C] + Leave NICOTINATE NUCLEOTIDE[C]  (C)

3. RXN-5841
   Leave_WATER[C] + Leave NICOTINAMIDE NUCLEOTIDE[C] => Leave_Pi[C] + Leave NICOTINAMIDE RIBOSE[C]  (C)

4. RXN-8441
   Leave_WATER[C] + Leave NICOTINAMIDE RIBOSE[C] => Leave_PROTON[C] + Leave_RIBOSE + Leave_NIACINAMIDE[C]  (C)

5. nicotinamidase
   Leave_WATER[C] + Leave_NIACINAMIDE[C] => Leave_PROTON[C] + Leave_AMMONIA[C] + Leave_NIACINE[C]  (C)
   Genes: Leave_MtrunA17Chr8g0377701 or Leave_MtrunA17Chr8g0377691 or Leave_MtrunA17Chr4g0049831

6. NAD+ diphosphatase
   Root_WATER[C] + Root_NAD[C] => 2 Root_PROTON[C] + Root_AMP[C] + Root NICOTINAMIDE NUCLEOTIDE[C]  (C)
   Genes: Root_MtrunA17Chr2g0306891

7. nicotinate phosphoribosyltransferase
   Root_PROTON[C] + Root_PRPP[C] + Root_NIACINE[C] => Root_PPI[C] + Root NICOTINATE NUCLEOTIDE[C]  (C)

8. NMN nucleosidase
   Root_WATER[C] + Root NICOTINAMIDE NUCLEOTIDE[C] => Root_PROTON[C] + Root_NIACINAMIDE[C] + Root_RIBOSE-5P[C]  (C)

9. nicotinamidase
   Root_WATER[C] + Root_NIACINAMIDE[C] => Root_AMMONIA[C] + Root_PROTON[C] + Root_NIACINE[C]  (C)
   Genes: Root_MtrunA17Chr8g0377701 or Root_MtrunA17Chr8g0377691 or Root_MtrunA17Chr4g0049831

10. nicotinamidase
   NoduleIId_WATER[C] + NoduleIId_NIACINAMIDE[C] => NoduleIId_PROTON[C] + NoduleIId_AMMONIA[C] + NoduleIId_NIACINE[C]  (C)
   Genes: NoduleIId_MtrunA17Chr4g0049831

11. nicotinate phosphoribosyltransferase
   NoduleIId_PROTON[C] + NoduleIId_PRPP[C] + NoduleIId_NIACINE[C] => NoduleIId NICOTINATE NUCLEOTIDE[C] + NoduleIId_PPI[C]  (C)

12. nicotinamidase
   NoduleIIp_WATER[C] + NoduleIIp_NIACINAMIDE[C] => NoduleIIp_PROTON[C] + NoduleIIp_AMMONIA[C] + NoduleIIp_NIACINE[C]  (C)
   Genes: NoduleIIp_MtrunA17Chr4g0049831

13. nicotinate phosphoribosyltransferase
   NoduleIIp_PROTON[C] + NoduleIIp_PRPP[C] + NoduleIIp_NIACINE[C] => NoduleIIp NICOTINATE NUCLEOTIDE[C] + NoduleIIp_PPI[C]  (C)

14. nicotinamidase
   NoduleIZ_WATER[C] + NoduleIZ_NIACINAMIDE[C] => NoduleIZ_PROTON[C] + NoduleIZ_AMMONIA[C] + NoduleIZ_NIACINE[C]  (C)
   Genes: NoduleIZ_MtrunA17Chr4g0049831

15. nicotinate phosphoribosyltransferase
   NoduleIZ_PROTON[C] + NoduleIZ_PRPP[C] + NoduleIZ_NIACINE[C] => NoduleIZ NICOTINATE NUCLEOTIDE[C] + NoduleIZ_PPI[C]  (C)

16. nicotinamidase
   NoduleIII_WATER[C] + NoduleIII_NIACINAMIDE[C] => NoduleIII_PROTON[C] + NoduleIII_AMMONIA[C] + NoduleIII_NIACINE[C]  (C)
   Genes: NoduleIII_MtrunA17Chr4g0049831

17. nicotinate phosphoribosyltransferase
   NoduleIII_PROTON[C] + NoduleIII_PRPP[C] + NoduleIII_NIACINE[C] => NoduleIII NICOTINATE NUCLEOTIDE[C] + NoduleIII_PPI[C]  (C)